Nitrogen metabolism in an organism or community that the file does not name
Subsystem of Chryseobacterium_0 (cgj-tang/MAMBO_MCMC_run), a genome-scale metabolic model of an organism or community that the file does not name. It holds 4 reactions and 4 genes.
The model file names no subsystems; reactions are grouped by the subsystem or pathway that their identifiers have in BiGG, VMH, KEGG or MetaCyc, so a group may be only a fragment of its pathway.

1. Reduced azurin:oxygen oxidoreductase (rxn05890_c0), EC 1.7.2.1
   H2O + NO + Oxidized azurin <=> 2 H+ + Nitrite + Reduced azurin  (cytosol_0)
   Genes: kb|g.1984.peg.217

2. ammonium-hydroxide:NADP+ oxidoreductase (rxn00568_c0), EC 1.6.6.-, 1.7.1.15, 1.7.1.4
   3 NADH + 5 H+ + Nitrite => 2 H2O + 3 NAD + NH3  (cytosol_0)
   Genes: (kb|g.1984.peg.461) and unknown genes

3. Carbonic acid hydro-lyase (rxn00102_c0), EC 4.2.1.1
   H+ + H2CO3 <=> H2O + CO2  (cytosol_0)
   Genes: (kb|g.1984.peg.3679) or (kb|g.1984.peg.3550)

4. carbamate hydro-lyase (rxn05064_c0), EC 3.5.1.110, 4.2.1.104
   2 H+ + Carbamate <=> CO2 + NH3  (cytosol_0)
   Genes: unknown gene